Flavonoid, isoflavonoid, and polyphenol metabolism in Helicobacter pylori F16
Subsystem of AGORA2 Helicobacter pylori F16, a genome-scale metabolic model of Helicobacter pylori F16, version 2.01. It holds 13 reactions and 8 genes.
Reactions are grouped by the subsystem they have in other AGORA2 strains.

1. Gamma-Coniceine reductase (GCNCNR)
   gamma-Coniceine + NADPH <-> Coniine + NADP+  (cytoplasm)
   Genes: WP_001169311.1

2. hydroxycinnamoyl-CoA:anthocyanidin 3,5-diglucoside 5-O-glucoside-6-O-hydroxycinnamoyltransferase (HCCOAHCLT)
   Caffeoyl-CoA + Pelargonidin 3,5-di-beta-D-glucoside <-> CoA + H+ + Pelargonidin 3-glucoside 5-caffeoylglucoside  (cytoplasm)
   Genes: HPF16_RS03515

3. hydroxycinnamoyl-CoA:anthocyanidin 3,5-diglucoside 5-O-glucoside-6-O-hydroxycinnamoyltransferase (HCCOAHCMLT)
   Caffeoyl-CoA + Delphinidin 3,5-diglucoside <-> CoA + Delphinidin 3-glucoside 5-caffoyl-glucoside + H+  (cytoplasm)
   Genes: HPF16_RS03515

4. hydroxycinnamoyl-CoA:anthocyanidin 3,5-diglucoside 5-O-glucoside-6-O-hydroxycinnamoyltransferase (HCCOAHCT)
   4-coumaroyl-CoA(4-) + Pelargonidin 3,5-di-beta-D-glucoside <-> Pelargonidin 3-O-beta-D-glucoside 5-O-(6-coumaroyl-beta-D-glucoside) + CoA  (cytoplasm)
   Genes: HPF16_RS03515

5. hydroxycinnamoyl-CoA:anthocyanidin 3,5-diglucoside 5-O-glucoside-6-O-hydroxycinnamoyltransferase (HCLCOAHCT)
   4-coumaroyl-CoA(4-) + Delphinidin 3,5-diglucoside <-> Delphinidin 3-O-beta-D-glucoside 5-O-(6-coumaroyl-beta-D-glucoside) + CoA  (cytoplasm)
   Genes: HPF16_RS03515

6. hydroxycinnamoyl-CoA:anthocyanidin 3,5-diglucoside 5-O-glucoside-6-O-hydroxycinnamoyltransferase (HCMLCOAHCLT)
   Caffeoyl-CoA + Cyanin <-> Cyanidin 3-glucoside 5-caffeoylglucoside + CoA + H+  (cytoplasm)
   Genes: HPF16_RS03515

7. hydroxycinnamoyl-CoA:anthocyanidin 3,5-diglucoside 5-O-glucoside-6-O-hydroxycinnamoyltransferase (HCMLCOAHCT)
   4-coumaroyl-CoA(4-) + Cyanin <-> Cyanidin 3-O-beta-D-glucoside 5-O-(6-coumaroyl-beta-D-glucoside) + CoA  (cytoplasm)
   Genes: HPF16_RS03515

8. Malonyl-CoA:anthranilate N-malonyltransferase (MCOAMT)
   anthranilate + Malonyl-CoA <-> CoA + N-Malonylanthranilate  (cytoplasm)
   Genes: HPF16_RS03720

9. S-adenosyl-L-methionine:16-methoxy-2,3-dihydro-3-hydroxytabersonine N-methyltransferase (MDHHTMT)
   16-Methoxy-2,3-dihydro-3-hydroxytabersonine + S-Adenosyl-L-methionine <-> S-Adenosyl-L-homocysteine + Deacetoxyvindoline + H+  (cytoplasm)
   Genes: HPF16_RS02030 or WP_000062768.1

10. S-Adenosyl-L-methionine:5,7,4-trihydroxyflavone 4-O-methyltransferase (SMTHFMT)
   S-Adenosyl-L-methionine + Apigenin <-> Acacetin + S-Adenosyl-L-homocysteine + H+  (cytoplasm)
   Genes: HPF16_RS04995

11. (R)-mandelate:NAD+ 2-oxidoreductase (MNDLTOR)
   NAD+ + (R)-Mandelate <-> Benzoylformate + H+ + NADH  (cytoplasm)
   Genes: HPF16_RS05755 or WP_000860936.1

12. (R)-(+)-Citronellal:NAD+ Oxidoreductase (RCTRNLOR)
   H2O + NAD+ + (R)-(+)-Citronellal <-> Citronellate + 2 H+ + NADH  (cytoplasm)
   Genes: WP_000860936.1 or HPF16_RS05755

13. (S)-(-)-Citronellal:NAD+ Oxidoreductase (SCTRNLOR)
   H2O + NAD+ + (S)-3,7-Dimethyloct-6-enal <-> Citronellate + 2 H+ + NADH  (cytoplasm)
   Genes: WP_000860936.1 or HPF16_RS05755